Chloroalkane and chloroalkene degradation in Lactococcus lactis subsp. lactis IO-1
Subsystem of Path2Models BMID000000142629, a genome-scale metabolic model of Lactococcus lactis subsp. lactis IO-1. It holds 2 reactions and 2 genes.
The model assigns no subsystems; reactions are grouped by the KEGG pathway of their KEGG reaction, so a group may be only a fragment of its pathway. Arrows are two-way because the pipeline did not curate directions.

1. trans-3-Chloro-2-propene-1-ol:NAD+ oxidoreductase, EC 1.1.1.1
   H(+) + NADH(2-) + trans-3-Chloroallyl aldehyde <-> 3-chloroprop-2-en-1-ol + NAD(+)  (intracellular)
   Genes: lilo_1790 or lilo_2129
   KEGG R05233

2. cis-3-chloro-2-propene-1-ol:NAD+ oxidoreductase, EC 1.1.1.1
   H(+) + NADH(2-) + cis-3-Chloroallyl aldehyde <-> cis-3-chloroprop-2-en-1-ol + NAD(+)  (intracellular)
   Genes: lilo_1790 or lilo_2129
   KEGG R05234